315405.105 (emmamglass/ProbioticsAndWomensHealth): Fructose and mannose metabolism
Organism: Streptococcus gallolyticus
12 reactions and 25 genes.
The model file names no subsystems; reactions are grouped by the subsystem or pathway that their identifiers have in BiGG, VMH, KEGG or MetaCyc, so a group may be only a fragment of its pathway.
The model names genes by KEGG entries, such as sga:GALLO_0350. These are probably homologs, not this organism's own genes.

- beta-D-Mannose + Protein N-pros-phosphohistidine ⇌ D-mannose-6-phosphate + Protein histidine in the cytosol. Protein-N(pai)-phosphohistidine:sugar N(pai)-phosphotransferase (EC 2.7.1.69), encoded by sga:GALLO_0350 or sga:GALLO_0348 or slq:M495_21515 or lzh:D1B17_12095 or sgg:SGGBAA2069_c03380 or sgg:SGGBAA2069_c01360.
- D-mannose-6-phosphate ⇌ 6-O-phosphonato-beta-D-fructofuranose in the cytosol. D-mannose-6-phosphate aldose-ketose-isomerase (EC 5.3.1.8), encoded by sga:GALLO_0158.
- Allulose 6-phosphate ⇌ 6-O-phosphonato-beta-D-fructofuranose in the cytosol. D-allulose-6-phosphate 3-epimerase (EC 5.1.3.-), encoded by sgg:SGGBAA2069_c03900.
- D-mannitol-1-phosphate + NAD ⇌ NADH + H+ + 6-O-phosphonato-beta-D-fructofuranose in the cytosol. D-Mannitol-1-Phosphate:Nad+ 5-Oxidoreductase (EC 1.1.1.140), encoded by sga:GALLO_0996 or smn:SMA_0917.
- ATP + D-Fructose ⇌ ADP + H+ + 6-O-phosphonato-beta-D-fructofuranose in the cytosol. ATP:D-fructose 6-phosphotransferase (EC 2.7.1.1, 2.7.1.4), encoded by sga:GALLO_1891.
- D-Fructose + Protein N-pros-phosphohistidine ⇌ D-fructose-1-phosphate + Protein histidine in the cytosol. Protein-N(pai)-phosphohistidine:sugar N(pai)-phosphotransferase (EC 2.7.1.69), encoded by sga:GALLO_0395 or sgg:SGGBAA2069_c03870 or sga:GALLO_1317 or sgg:SGGBAA2069_c03880 or ssa:SSA_0222 or sgg:SGGBAA2069_c03890.
- D-fructose-1-phosphate ⇌ D-Glyceraldehyde + Glycerone-phosphate in the cytosol. D-Fructose 1-phosphate D-glyceraldehyde-3-phosphate-lyase (EC 4.1.2.13), encoded by sga:GALLO_0255.
- ATP + D-fructose-1-phosphate ⇌ ADP + H+ + D-fructose-1,6-bisphosphate in the cytosol. Fructose-1-Phosphate Kinase (EC 2.7.1.56), encoded by sga:GALLO_1318.
- D-Mannitol + Protein N-pros-phosphohistidine ⇌ 1-O-phosphonato-D-mannitol + Protein histidine in the cytosol. Protein-N(pai)-phosphohistidine:sugar N(pai)-phosphotransferase (EC 2.7.1.69), encoded by sgg:SGGBAA2069_c09680 or dat:HRM2_08670 or sga:GALLO_0995.
- D-Mannose1-phosphate + GTP → GDP-mannose + PPi in the cytosol. Mannose-1-Phosphate Guanylyltransferase (EC 2.7.7.13), encoded by ful:C4N20_04100.
- D-Allose 6-phosphate ⇌ Allulose 6-phosphate in the cytosol. D-Allose-6-Phosphate Aldose-Ketose-Isomerase (EC 5.3.1.-), encoded by xva:C7V42_00630.
- Levan + H2O ⇌ D-Fructose in the cytosol. beta-D-Fructan fructohydrolase (EC 3.2.1.80), encoded by sgg:SGGBAA2069_c01280.

Genes: sgg:SGGBAA2069_c03900, sga:GALLO_0350, sga:GALLO_0348, slq:M495_21515, lzh:D1B17_12095, sgg:SGGBAA2069_c03380, sgg:SGGBAA2069_c01360, sga:GALLO_0255, sga:GALLO_0395, sgg:SGGBAA2069_c03870, sga:GALLO_1317, sgg:SGGBAA2069_c03880, ssa:SSA_0222, sgg:SGGBAA2069_c03890, ful:C4N20_04100, xva:C7V42_00630, sga:GALLO_0996, smn:SMA_0917, sga:GALLO_1891, sga:GALLO_0158, sgg:SGGBAA2069_c09680, dat:HRM2_08670, sga:GALLO_0995, sga:GALLO_1318, sgg:SGGBAA2069_c01280